halo_metacyc_kegg (Halo-GEM): Glutathione metabolism
Organism: an organism that the file does not name
5 reactions and 5 genes.

1. glutathione:L-amino-acid 5-glutamyltransferase, EC 2.3.2.2
   L-Amino acid + glutathione <-> (5-L-Glutamyl)-L-amino acid + L-cysteinylglycine  (system)
   Genes: TD01GL000328 or TD01GL000886

2. (5-glutamyl)-peptide:amino-acid 5-glutamyltransferase, EC 2.3.2.2
   R-S-Glutathione + H2O -> R-S-Cysteinylglycine + L-glutamate  (system)
   Genes: TD01GL000328 or TD01GL000886

3. rxn12003, EC 3.4.11.1, 3.4.11.2, 3.4.11.23, 3.4.13.-
   R-S-Cysteinylglycine + H2O -> S-Substituted L-cysteine + glycine  (system)
   Genes: TD01GL000591 or TD01GL002368 or TD01GL003160

4. rxn12048
   L-dehydro-ascorbate + trypanothione -> L-ascorbate + trypanothione disulfide  (system)

5. rxn12051
   Tryparedoxin disulfide + trypanothione -> Tryparedoxin + trypanothione disulfide  (system)

Genes: TD01GL000328, TD01GL000886, TD01GL000591, TD01GL002368, TD01GL003160